Organism: Homo sapiens
Category: Metabolic

## Description
A triglyceride (TG, triacylglycerol, TAG, or triacylglyceride) is an ester derived from glycerol and three fatty acids. Triglycerides are the main constituents of body fat in humans and other animals, as well as vegetable fat. They are also present in the blood to enable the bidirectional transference of adipose fat and blood glucose from the liver, and are a major component of human skin oils. (Wikipedia) De novo biosynthesis of triglycerides is also known as the phosphatidic acid pathway, and it is mainly associated with the liver and adipose tissue. All membrane-localized enzymes are coloured dark green in the image. First, dihydroxyacetone phosphate (or glycerone phosphate) from glycolysis is used by the cytosolic enzyme glycerol-3-phosphate dehydrogenase [NAD(+)] to synthesize sn-glycerol 3-phosphate. Second, the mitochondrial outer membrane enzyme glycerol-3-phosphate acyltransferase esterifies an acyl-group to the sn-1 position of sn-glycerol 3-phosphate to form 1-acyl-sn-glycerol 3-phosphate (lysophosphatidic acid or LPA). The next three steps are localized to the endoplasmic reticulum membrane. The enzyme 1-acyl-sn-glycerol-3-phosphate acyltransferase converts LPA into phosphatidic acid (1,2-diacyl-sn-glycerol 3-phosphate) by esterifying an acyl-group to the sn-2 position of the glycerol backbone. Next, magnesium-dependent phosphatidate phosphatase catalyzes the conversion of phosphatidic acid into diacylglycerol. Last, the enzyme diacylglycerol O-acyltransferase synthesizes triacylglycerol from diacylglycerol and a fatty acyl-CoA.

## Reactions and transport
1. NADH + Dihydroxyacetone phosphate + Hydrogen Ion => NAD + Glycerol 3-phosphate; enzyme: Glycerol-3-phosphate dehydrogenase [NAD(+)], cytoplasmic (GPD1)
2. Docosanoyl-CoA + Glycerol 3-phosphate => Coenzyme A + LPA(22:0/0:0); enzyme: Glycerol-3-phosphate acyltransferase 1, mitochondrial (GPAM)
3. Nonadecanoyl-CoA + LPA(22:0/0:0) => Coenzyme A + PA(22:0/19:0); enzyme: 1-acyl-sn-glycerol-3-phosphate acyltransferase alpha (AGPAT1)
4. Water + PA(22:0/19:0) => DG(22:0/19:0/0:0) + Phosphate; enzyme: Phosphatidate phosphatase LPIN1 (LPIN1)
5. DG(22:0/19:0/0:0) + Isotetradecanoyl-CoA => Coenzyme A + TG(22:0/19:0/i-14:0); enzyme: Diacylglycerol O-acyltransferase 1 (DGAT1)

## Linked pathways
Glycolysis via Dihydroxyacetone phosphate

## Proteins
Glycerol-3-phosphate acyltransferase 1, mitochondrial (GPAM, Q9HCL2); Glycerol-3-phosphate dehydrogenase [NAD(+)], cytoplasmic (GPD1, P21695); 1-acyl-sn-glycerol-3-phosphate acyltransferase alpha (AGPAT1, Q99943); Diacylglycerol O-acyltransferase 1 (DGAT1, O75907); Phosphatidate phosphatase LPIN1 (LPIN1, Q14693)

## Metabolites
Coenzyme A; DG(22:0/19:0/0:0); Dihydroxyacetone phosphate; Docosanoyl-CoA; Glycerol 3-phosphate; Hydrogen Ion; Isotetradecanoyl-CoA; LPA(22:0/0:0); NAD; NADH; Nonadecanoyl-CoA; PA(22:0/19:0); Phosphate; TG(22:0/19:0/i-14:0); Water

## References
PMID 18238778, PMID 21873652, PMID 16214399, PMID 8944226, PMID 24549054, PMID 7772607, PMID 14702039, PMID 17974005

Pathway: De Novo Triacylglycerol Biosynthesis TG(22:0/19:0/i-14:0) (SMP0036178, PW037080)